Path2Models BMID000000142746: Reactions with no subsystem
Organism: Pseudomonas aeruginosa DK2
23 reactions and 51 genes.

- AH2 + fumarate(2-) <-> succinate(2-) + an oxidized electron acceptor in the intracellular. succinate:acceptor oxidoreductase (EC 1.3.99.1), encoded by PADK2_17785 or PADK2_17790 or PADK2_17795 or PADK2_17800.
- H(+) + thioredoxin + trioxidosulfanidosulfate(1-) + O-acetyl-L-serine zwitterion <-> thioredoxin disulfide + acetate + L-cysteine zwitterion + HSO(3)(-) in the intracellular. O3-acetyl-L-serine:thiosulfate 2-amino-2-carboxyethyltransferase (reducing, L-cysteine-forming) (EC 2.5.1.47, 2.5.1.49, 4.2.99.8), encoded by PADK2_11105 or PADK2_20375 or PADK2_21045 or PADK2_26620.
- citrate <-> acetate + oxaloacetate in the intracellular. citrate oxaloacetate-lyase (forming acetate from the pro-S carboxymethyl group of citrate) (EC 4.1.3.6), encoded by PADK2_21285 or PADK2_17805.
- prop-2-ynal + pyrroloquinoline quinol(3-) <-> prop-2-yn-1-ol + pyrroloquinoline quinone in the intracellular. R05062 (EC 1.1.2.8, 1.1.99.8), encoded by PADK2_15740.
- pyruvate + 2-Hydroxyethyl-ThPP <-> H(+) + 2-acetyllactate + Thiamine diphosphate in the intracellular. 2-Acetolactate pyruvate-lyase (carboxylating) (EC 2.2.1.6), encoded by PADK2_15470 or PADK2_18625 or PADK2_24940 or PADK2_24945.
- 2 H2O + formaldehyde <-> methanol + hydrogen peroxide in the intracellular. methanol:hydrogen-peroxide oxidoreductase (EC 1.11.1.21, 1.11.1.6, 1.11.1.7), encoded by PADK2_03490 or PADK2_14930 or PADK2_24500.
- H(+) + 3-methyl-2-oxobutanoate + Enzyme N6-(lipoyl)lysine <-> CO(2) + [Dihydrolipoyllysine-residue (2-methylpropanoyl)transferase] S-(2-methylpropanoyl)dihydrolipoyllysine in the intracellular. 3-methyl-2-oxobutanoate:[dihydrolipoyllysine-residue (2-methylpropanoyl)transferase] lipoyllysine 2-oxidoreductase (decarboxylating, acceptor-2-methylpropanoylating) (EC 1.2.4.4), encoded by PADK2_14035 or PADK2_14040.
- H(+) + (S)-3-methyl-2-oxovalerate + Enzyme N6-(lipoyl)lysine <-> CO(2) + [Dihydrolipoyllysine-residue (2-methylpropanoyl)transferase] S-(2-methylbutanoyl)dihydrolipoyllysine in the intracellular. (S)-3-Methyl-2-oxopentanoate:[dihydrolipoyllysine-residue (2-methylpropanoyl)transferase] lipoyllysine 2-oxidoreductase (decarboxylating, acceptor-2-methylpropanoylating) (EC 1.2.4.4), encoded by PADK2_14035 or PADK2_14040.
- H(+) + 4-methyl-2-oxopentanoate + Enzyme N6-(lipoyl)lysine <-> CO(2) + [Dihydrolipoyllysine-residue (2-methylpropanoyl)transferase] S-(3-methylbutanoyl)dihydrolipoyllysine in the intracellular. 4-methyl-2-oxopentanoate:[dihydrolipoyllysine-residue (2-methylpropanoyl)transferase] lipoyllysine 2-oxidoreductase (decarboxylating, acceptor-2-methylpropanoylating) (EC 1.2.4.4), encoded by PADK2_14035 or PADK2_14040.
- CoA + pyruvate + NAD(+) <-> NADH(2-) + CO(2) + acetyl-CoA(4-) in the intracellular. pyruvate:NAD+ 2-oxidoreductase (CoA-acetylating) (EC 1.2.1.-, 1.2.1.51, 1.2.4.1, 1.8.1.4, 2.3.1.12), encoded by PADK2_07175 or PADK2_07180 or PADK2_07185 or PADK2_14025 or PADK2_17770 or PADK2_25630 or PADK2_26570 or PADK2_26575.
- acetyl-CoA(4-) + Carboxybiotin-carboxyl-carrier protein <-> malonyl-CoA(5-) + Holo-[carboxylase] in the intracellular. Acetyl-CoA:carbon-dioxide ligase (ADP-forming) (EC 6.4.1.2), encoded by PADK2_02485 or PADK2_06145 or PADK2_08775 or PADK2_25720 or PADK2_25725.
- ATP + bicarbonate + Holo-[carboxylase] <-> Carboxybiotin-carboxyl-carrier protein + ADP + phosphate in the intracellular. biotin-carboxyl-carrier-protein:carbon-dioxide ligase (ADP-forming) (EC 6.3.4.14), encoded by PADK2_02485 or PADK2_25725 or PADK2_06145 or PADK2_08775 or PADK2_25720.
- CoA + 2-oxoglutarate + NAD(+) <-> NADH(2-) + CO(2) + succinyl-CoA(5-) in the intracellular. 2-Oxoglutarate dehydrogenase complex (EC 1.2.1.52, 1.2.4.2, 1.8.1.4, 2.3.1.61), encoded by PADK2_14025 or PADK2_17770 or PADK2_17775 or PADK2_17780 or PADK2_25630.
- 2 H(+) + 2-oxoglutarate + Enzyme N6-(lipoyl)lysine <-> CO(2) + [Dihydrolipoyllysine-residue succinyltransferase] S-succinyldihydrolipoyllysine in the intracellular. 2-oxoglutarate:[dihydrolipoyllysine-residue succinyltransferase]-lipoyllysine 2-oxidoreductase (decarboxylating, acceptor-succinylating) (EC 1.2.4.2), encoded by PADK2_14025 or PADK2_17770 or PADK2_17775 or PADK2_17780 or PADK2_25630.
- H(+) + formate <-> CO(2) + H2 in the intracellular. R09094, encoded by PADK2_25525 or PADK2_25530 or PADK2_25535 or PADK2_25540.
- NAD(+) + (2R,3S)-3-isopropylmalate(2-) <-> NADH(2-) + CO(2) + 4-methyl-2-oxopentanoate in the intracellular. RXN-13158.c (EC 1.1.1.85), encoded by PADK2_08745.
- H2O + prop-2-ynal + NAD(+) <-> 2 H(+) + NADH(2-) + propynoate in the intracellular. 2-Propyn-1-al:NAD+ oxidoreductase (EC 1.2.1.3), encoded by PADK2_04215 or PADK2_15730 or PADK2_20550 or PADK2_25985.
- 3 H(+) + 2 NADH(2-) + L-histidine zwitterion <-> L-histidinol(1+) + H2O + 2 NAD(+) in the intracellular. L-Histidinol:NAD+ oxidoreductase (EC 1.1.1.23), encoded by PADK2_23170.
- isocitrate(3-) <-> citrate in the intracellular. citrate hydroxymutase (EC 4.2.1.3), encoded by PADK2_16745 or PADK2_17905 or PADK2_21710.
- (2S)-2-isopropylmalate(2-) <-> (2R,3S)-3-isopropylmalate(2-) in the intracellular. 3-isopropylmalate dehydratase (EC 4.2.1.33), encoded by PADK2_08730 or PADK2_08735.
- glycine + L-tyrosine zwitterion + L-aspartate(1-) + L-lysinium(1+) + L-threonine zwitterion + L-isoleucine zwitterion + L-leucine zwitterion + L-valine zwitterion + L-argininium(1+) + L-asparagine zwitterion + glutamate(1-) + L-glutamine zwitterion + L-proline + L-histidine zwitterion + L-alanine zwitterion + L-serine + L-cysteine zwitterion + L-methionine zwitterion + L-phenylalanine + L-tryptophan zwitterion + AMP + GMP(3-) + CMP + UMP(2-) + dAMP + dGMP(2-) + dCMP(2-) + dTMP + glycogen + ATP -> ADP + phosphate + biomass in the biomass. BIOMASS_REACTION, no gene assigned.
- 2-iminoacetate + C15815 + L-tyrosine zwitterion <-> 4-methyl-5-(2-phosphonatooxyethyl)thiazole(2-) in the intracellular. R07465, encoded by PADK2_01915.
- 4-methyl-5-(2-phosphonatooxyethyl)thiazole(2-) <-> C15815 + 1-deoxy-D-xylulose 5-phosphate(2-) + L-tyrosine zwitterion in the intracellular. R07464, encoded by PADK2_01915.

Genes: PADK2_17785, PADK2_17790, PADK2_17795, PADK2_17800, PADK2_21285, PADK2_17805, PADK2_02485, PADK2_25725, PADK2_06145, PADK2_08775, PADK2_25720, PADK2_11105, PADK2_20375, PADK2_21045, PADK2_26620, PADK2_15740, PADK2_04215, PADK2_15730, PADK2_20550, PADK2_25985, PADK2_15470, PADK2_18625, PADK2_24940, PADK2_24945, PADK2_03490, PADK2_14930, PADK2_24500, PADK2_01915, PADK2_14035, PADK2_14040, PADK2_16745, PADK2_17905, PADK2_21710, PADK2_07175, PADK2_07180, PADK2_07185, PADK2_14025, PADK2_17770, PADK2_25630, PADK2_26570, PADK2_26575, PADK2_17775, PADK2_17780, PADK2_25525, PADK2_25530, PADK2_25535, PADK2_25540, PADK2_08745, PADK2_08730, PADK2_08735, PADK2_23170